Threonine and Lysine Metabolism in an organism or community that the file does not name
Subsystem of SRR9222053.asm1 (Gibbons-Lab/2021_microbiome_course_data), a genome-scale metabolic model of an organism or community that the file does not name. It holds 15 reactions and 15 genes.
The model file names no subsystems; reactions are grouped by the subsystem or pathway that their identifiers have in BiGG, VMH, KEGG or MetaCyc, so a group may be only a fragment of its pathway.

reaction | equation | compartment | EC | gene rule | PMID
Aspartate kinase | L-Aspartate + ATP <=> 4-Phospho-L-aspartate + ADP | cytosol | 2.7.2.4 | k141_122_15 or k141_672_111 or k141_76_1 | -
Aspartate-semialdehyde dehydrogenase | L-Aspartate 4-semialdehyde + NADP+ + Phosphate <=> 4-Phospho-L-aspartate + H+ + NADPH | cytosol | 1.2.1.11 | k141_665_123 | -
L-allo-threonine dehydrogenase | L-Allo-threonine + NADP+ <=> L-2-Amino-3-oxobutanoate + H+ + NADPH | cytosol | 1.1.1.381 | k141_568_80 | -
Homoserine dehydrogenase (NADPH) | L-Homoserine + NADP+ <=> L-Aspartate 4-semialdehyde + H+ + NADPH | cytosol | 1.1.1.3 | k141_672_111 or k141_76_1 | -
Dihydrodipicolinate synthase | L-Aspartate 4-semialdehyde + Pyruvate => 2,3-Dihydrodipicolinate + 2 H2O + H+ | cytosol | - | k141_665_122 | -
Dihydrodipicolinate reductase (NADPH) | 2,3-Dihydrodipicolinate + H+ + NADPH => NADP+ + 2,3,4,5-Tetrahydrodipicolinate | cytosol | 1.3.1.26 | k141_554_18 | -
Tetrahydrodipicolinate succinylase | H2O + Succinyl-CoA + 2,3,4,5-Tetrahydrodipicolinate => CoA + N-Succinyl-2-L-amino-6-oxoheptanedioate | cytosol | 2.3.1.117 | k141_251_22 | -
Succinyldiaminopimelate transaminase | 2-Oxoglutarate + N-Succinyl-LL-2,6-diaminoheptanedioate <=> L-Glutamate + N-Succinyl-2-L-amino-6-oxoheptanedioate | cytosol | 2.6.1.17 | k141_195_9 or k141_672_190 | -
Homoserine kinase | ATP + L-Homoserine => ADP + H+ + O-Phospho-L-homoserine | cytosol | 2.7.1.39 | k141_672_112 | -
Threonine synthase | H2O + O-Phospho-L-homoserine => Phosphate + L-Threonine | cytosol | 4.2.3.1 | k141_149_46 | -
Threonine aldolase | L-Threonine => Acetaldehyde + Glycine | cytosol | 4.1.2.48, 4.1.2.5 | k141_665_86 | -
Succinyl-diaminopimelate desuccinylase | H2O + N-Succinyl-LL-2,6-diaminoheptanedioate => LL-2,6-Diaminoheptanedioate + Succinate | cytosol | 3.5.1.18 | k141_672_160 | -
Diaminopimelate epimerase | LL-2,6-Diaminoheptanedioate <=> Meso-2,6-Diaminoheptanedioate | cytosol | 5.1.1.7 | - | -
Diaminopimelate decarboxylase | Meso-2,6-Diaminoheptanedioate + H+ => CO2 + L-Lysine | cytosol | 4.1.1.20 | k141_568_49 | -
L-allo-Threonine Aldolase | L-Allo-threonine => Acetaldehyde + Glycine | cytosol | - | k141_665_86 | -

Genes: k141_665_123, k141_122_15, k141_672_111, k141_76_1, k141_568_80, k141_568_49, k141_554_18, k141_665_122, k141_672_112, k141_672_160, k141_195_9, k141_672_190, k141_251_22, k141_665_86, k141_149_46